Pathway: Ubiquinone and other terpenoid-quinone biosynthesis - Escherichia coli K-12 C3026
KEGG pathway ecoc00130
Organism: Escherichia coli K-12 C3026 (Prokaryotes > Bacteria > Enterobacteria > Escherichia)
Genes are placed on KEGG's reference pathway by orthology. The organism may not use every step.
Class: Metabolism > Metabolism of cofactors and vitamins

[Menaquinone biosynthesis, chorismate (+ polyprenyl-PP) => menaquinol (module M00116, complete in this genome)]
Step 1: Chorismate <=> Isochorismate (R01717, EC 5.4.4.2). Catalysed by isochorismate synthase: C3026_02960; menaquinone-specific isochorismate synthase: C3026_12650.
Step 2: Isochorismate => 2-Succinyl-5-enolpyruvyl-6-hydroxy-3-cyclohexene-1-carboxylate. Isochorismate + 2-Oxoglutarate <=> 2-Succinyl-5-enolpyruvyl-6-hydroxy-3-cyclohexene-1-carboxylate + CO2 (R08165, EC 2.2.1.9). Catalysed by 2-succinyl-5-enolpyruvyl-6-hydroxy-3-cyclohexene-1-carboxylate synthase: C3026_12645.
Step 3: 2-Succinyl-5-enolpyruvyl-6-hydroxy-3-cyclohexene-1-carboxylate => (1R,6R)-6-Hydroxy-2-succinylcyclohexa-2,4-diene-1-carboxylate. 2-Succinyl-5-enolpyruvyl-6-hydroxy-3-cyclohexene-1-carboxylate <=> (1R,6R)-6-Hydroxy-2-succinylcyclohexa-2,4-diene-1-carboxylate + Pyruvate (R08166, EC 4.2.99.20). Catalysed by 2-succinyl-6-hydroxy-2,4-cyclohexadiene-1-carboxylate synthase: C3026_12640.
Step 4: (1R,6R)-6-Hydroxy-2-succinylcyclohexa-2,4-diene-1-carboxylate => 2-Succinylbenzoate. 2-Succinylbenzoate + H2O <=> (1R,6R)-6-Hydroxy-2-succinylcyclohexa-2,4-diene-1-carboxylate (R04031, EC 4.2.1.113). Catalysed by o-succinylbenzoate synthase: C3026_12630.
Step 5: 2-Succinylbenzoate => 2-Succinylbenzoyl-CoA. ATP + 2-Succinylbenzoate + CoA <=> AMP + Diphosphate + 2-Succinylbenzoyl-CoA (R04030, EC 6.2.1.26). Catalysed by o-succinylbenzoate---CoA ligase: C3026_12625.
Step 6: 2-Succinylbenzoyl-CoA <=> 1,4-Dihydroxy-2-naphthoyl-CoA. 2-Succinylbenzoyl-CoA <=> 1,4-Dihydroxy-2-naphthoyl-CoA + H2O (R07263, EC 4.1.3.36). Catalysed by naphthoate synthase: C3026_12635.
Step 7: 1,4-Dihydroxy-2-naphthoyl-CoA => 1,4-Dihydroxy-2-naphthoate. 1,4-Dihydroxy-2-naphthoyl-CoA + H2O <=> 1,4-Dihydroxy-2-naphthoate + CoA (R07262, EC 3.1.2.28). Catalysed by 1,4-dihydroxy-2-naphthoyl-CoA hydrolase: C3026_09655.
Step 8: 1,4-Dihydroxy-2-naphthoate + all-trans-Polyprenyl diphosphate => Demethylmenaquinol. all-trans-Polyprenyl diphosphate + 1,4-Dihydroxy-2-naphthoate <=> Demethylmenaquinol + Diphosphate + CO2 (R10757, EC 2.5.1.74). Catalysed by 1,4-dihydroxy-2-naphthoate polyprenyltransferase: C3026_21240.
Step 9: Demethylmenaquinol => Menaquinol. Demethylmenaquinol + S-Adenosyl-L-methionine <=> Menaquinol + S-Adenosyl-L-homocysteine (R09736, EC 2.1.1.163). Catalysed by demethylmenaquinone methyltransferase / 2-methoxy-6-polyprenyl-1,4-benzoquinol methylase: ubiE (C3026_20740).

[Ubiquinone biosynthesis, prokaryotes, chorismate (+ polyprenyl-PP) => ubiquinol (module M00117, complete in this genome)]
Step 1: Chorismate <=> 4-Hydroxybenzoate. 4-Hydroxybenzoate + Pyruvate <=> Chorismate (R01302, EC 4.1.3.40). Catalysed by chorismate lyase: ubiC (C3026_21830).
Step 2: 4-Hydroxybenzoate + all-trans-Polyprenyl diphosphate => 4-Hydroxy-3-polyprenylbenzoate. all-trans-Polyprenyl diphosphate + 4-Hydroxybenzoate <=> 4-Hydroxy-3-polyprenylbenzoate + Diphosphate (R05000, EC 2.5.1.39). Catalysed by 4-hydroxybenzoate polyprenyltransferase: ubiA (C3026_21835).
Step 3: 4-Hydroxy-3-polyprenylbenzoate => 2-Polyprenylphenol. 2-Polyprenylphenol + CO2 <=> 4-Hydroxy-3-polyprenylbenzoate (R04985, EC 4.1.1.98). Catalysed by 4-hydroxy-3-polyprenylbenzoate decarboxylase: C3026_20780; flavin prenyltransferase: C3026_12885.
Step 4: 2-Polyprenylphenol => 2-Polyprenyl-6-hydroxyphenol. 2-Polyprenylphenol + NADPH + H+ + Oxygen <=> 2-Polyprenyl-6-hydroxyphenol + NADP+ + H2O (R08768, EC 1.14.13.240). Catalysed by 2-polyprenylphenol 6-hydroxylase: C3026_15930.
Step 5: 2-Polyprenyl-6-hydroxyphenol => 2-Polyprenyl-6-methoxyphenol. 2-Polyprenyl-6-hydroxyphenol + S-Adenosyl-L-methionine <=> 2-Polyprenyl-6-methoxyphenol + S-Adenosyl-L-homocysteine (R08769, EC 2.1.1.222). Catalysed by 2-polyprenyl-6-hydroxyphenyl methylase / 3-demethylubiquinone-9 3-methyltransferase: C3026_12470.
Step 6: 2-Polyprenyl-6-methoxyphenol => 2-Methoxy-6-all-trans-polyprenyl-1,4-benzoquinol. 2-Polyprenyl-6-methoxyphenol + Oxygen <=> 2-Methoxy-6-all-trans-polyprenyl-1,4-benzoquinol + H2O (R12658, EC 1.14.13.-). Catalysed by 2-octaprenyl-6-methoxyphenol hydroxylase: C3026_15935.
Step 7: 2-Methoxy-6-all-trans-polyprenyl-1,4-benzoquinol => 5-Methoxy-2-methyl-3-(all-trans-polyprenyl)benzene-1,4-diol. S-Adenosyl-L-methionine + 2-Methoxy-6-all-trans-polyprenyl-1,4-benzoquinol <=> S-Adenosyl-L-homocysteine + 5-Methoxy-2-methyl-3-(all-trans-polyprenyl)benzene-1,4-diol (R09737, EC 2.1.1.201). Catalysed by demethylmenaquinone methyltransferase / 2-methoxy-6-polyprenyl-1,4-benzoquinol methylase: ubiE.
Step 8: 5-Methoxy-2-methyl-3-(all-trans-polyprenyl)benzene-1,4-diol => 3-Demethylubiquinol. 5-Methoxy-2-methyl-3-(all-trans-polyprenyl)benzene-1,4-diol + Reduced acceptor + Oxygen <=> 3-Demethylubiquinol + Acceptor + H2O (R12067, EC 1.14.99.60). Catalysed by 3-demethoxyubiquinol 3-hydroxylase: ubiF (C3026_03310).
Step 9: 3-Demethylubiquinol => Ubiquinol. S-Adenosyl-L-methionine + 3-Demethylubiquinol <=> S-Adenosyl-L-homocysteine + Ubiquinol (R12657, EC 2.1.1.64). Catalysed by 2-polyprenyl-6-hydroxyphenyl methylase / 3-demethylubiquinone-9 3-methyltransferase: C3026_12470.

[Ubiquinone biosynthesis, O2-independent, prokaryotes, chorismate (+ polyprenyl-PP) => ubiquinol (module M00989, complete in this genome)]
Step 1: Chorismate <=> 4-Hydroxybenzoate. Reaction R01302 (ubiC), as in step 1 of module M00117.
Step 2: 4-Hydroxybenzoate + all-trans-Polyprenyl diphosphate => 4-Hydroxy-3-polyprenylbenzoate. Reaction R05000 (ubiA), as in step 2 of module M00117.
Step 3: 4-Hydroxy-3-polyprenylbenzoate => 2-Polyprenylphenol. Reaction R04985 (C3026_20780, C3026_12885), as in step 3 of module M00117.
Step 4: 2-Polyprenylphenol => 2-Polyprenyl-6-hydroxyphenol. 2-Polyprenylphenol + Prephenate + Acceptor <=> 2-Polyprenyl-6-hydroxyphenol + Phenylpyruvate + CO2 + Reduced acceptor (R13439, EC 1.97.1.15). Catalysed by 2-(all-trans-polyprenyl)phenol 6-hydroxylase (prephenate) UbiU: C3026_17200; 2-(all-trans-polyprenyl)phenol 6-hydroxylase (prephenate) UbiV: C3026_17205.
Step 5: 2-Polyprenyl-6-hydroxyphenol => 2-Polyprenyl-6-methoxyphenol. Reaction R08769 (C3026_12470), as in step 5 of module M00117.
Step 6: 2-Polyprenyl-6-methoxyphenol => 2-Methoxy-6-all-trans-polyprenyl-1,4-benzoquinol. 2-Polyprenyl-6-methoxyphenol + Prephenate + Acceptor <=> 2-Methoxy-6-all-trans-polyprenyl-1,4-benzoquinol + Phenylpyruvate + CO2 + Reduced acceptor (R13440, EC 1.97.1.15). Catalysed by 2-(all-trans-polyprenyl)phenol 6-hydroxylase (prephenate) UbiU: C3026_17200; 2-(all-trans-polyprenyl)phenol 6-hydroxylase (prephenate) UbiV: C3026_17205.
Step 7: 2-Methoxy-6-all-trans-polyprenyl-1,4-benzoquinol => 5-Methoxy-2-methyl-3-(all-trans-polyprenyl)benzene-1,4-diol. Reaction R09737 (ubiE), as in step 7 of module M00117.
Step 8: 5-Methoxy-2-methyl-3-(all-trans-polyprenyl)benzene-1,4-diol => 3-Demethylubiquinol. 5-Methoxy-2-methyl-3-(all-trans-polyprenyl)benzene-1,4-diol + Prephenate + Acceptor <=> 3-Demethylubiquinol + Phenylpyruvate + CO2 + Reduced acceptor (R13441, EC 1.97.1.15). Catalysed by 2-(all-trans-polyprenyl)phenol 6-hydroxylase (prephenate) UbiU: C3026_17200; 2-(all-trans-polyprenyl)phenol 6-hydroxylase (prephenate) UbiV: C3026_17205.
Step 9: 3-Demethylubiquinol => Ubiquinol. Reaction R12657 (C3026_12470), as in step 9 of module M00117.

[Further reactions]
- Phylloquinone => Phylloquinol. Phylloquinone + NADH + H+ <=> Phylloquinol + NAD+ (R03816, EC 1.6.5.2). Catalysed by NAD(P)H dehydrogenase (quinone): C3026_06110; NAD(P)H dehydrogenase (quinone): C3026_22745.
- Links 2-Polyprenyl-3-methyl-6-methoxy-1,4-benzoquinone and 2-Polyprenyl-3-methyl-5-hydroxy-6-methoxy-1,4-benzoquinone. 2-Polyprenyl-3-methyl-6-methoxy-1,4-benzoquinone + Reduced acceptor + Oxygen <=> 2-Polyprenyl-3-methyl-5-hydroxy-6-methoxy-1,4-benzoquinone + Acceptor + H2O (R08775, EC 1.14.13.-). Catalysed by 3-demethoxyubiquinol 3-hydroxylase: ubiF.
- Menaquinone => Menaquinol. Menaquinone + H+ + NADH <=> Menaquinol + NAD+ (R02964, EC 1.6.5.2). Catalysed by NAD(P)H dehydrogenase (quinone): C3026_06110; NAD(P)H dehydrogenase (quinone): C3026_22745.
- 2-Polyprenyl-6-methoxyphenol + Oxygen <=> 2-Polyprenyl-6-methoxy-1,4-benzoquinone + H2O (R08773, EC 1.14.13.-). Catalysed by 2-octaprenyl-6-methoxyphenol hydroxylase: C3026_15935.
- 2-Polyprenyl-6-methoxy-1,4-benzoquinone + S-Adenosyl-L-methionine <=> 2-Polyprenyl-3-methyl-6-methoxy-1,4-benzoquinone + S-Adenosyl-L-homocysteine (R08774). Catalysed by demethylmenaquinone methyltransferase / 2-methoxy-6-polyprenyl-1,4-benzoquinol methylase: ubiE.

[Other genes on the map]
- C3026_17195: 2-(all-trans-polyprenyl)phenol 6-hydroxylase (prephenate) accessory factor UbiT [K24843]

[Modules complete in this genome]
- Menaquinone biosynthesis, chorismate (+ polyprenyl-PP) => menaquinol (M00116)
- Ubiquinone biosynthesis, prokaryotes, chorismate (+ polyprenyl-PP) => ubiquinol (M00117)
- Ubiquinone biosynthesis, O2-independent, prokaryotes, chorismate (+ polyprenyl-PP) => ubiquinol (M00989)
